Model Exported from COBRA Toolbox (emilpaulitz/PCM): MetaCyc:photorespiration I
Organism: Arabidopsis thaliana
4 reactions and 15 genes.

reaction | equation | compartment | EC | gene rule | PMID
RuBisCO | O2, oxygen + Ribulose 1,5-bisphosphate + 3 rubisco carboxylation/oxygenation constraint -> 2 H+, proton + 3-Phosphoglycerate + 2-Phosphoglycolate | chloroplast | 4.1.1.39 | ((lcl_CM022225.1_prot_KAF7069867.1_120 or lcl_CM022225.1_prot_KAF7074983.1_5435 or rbcL_GeneID:803091_ribulose) and RBCS1A [At1g67090]) or ((lcl_CM022225.1_prot_KAF7069867.1_120 or lcl_CM022225.1_prot_KAF7074983.1_5435 or rbcL_GeneID:803091_ribulose) and RBCS3B [At5g38410]) or ((lcl_CM022225.1_prot_KAF7069867.1_120 or lcl_CM022225.1_prot_KAF7074983.1_5435 or rbcL_GeneID:803091_ribulose) and RBCS2B [At5g38420]) or ((lcl_CM022225.1_prot_KAF7069867.1_120 or lcl_CM022225.1_prot_KAF7074983.1_5435 or rbcL_GeneID:803091_ribulose) and RBCS1B [At5g38430]) | -
2-phosphoglycolate phosphohydrolase | H2O, water + 2-Phosphoglycolate -> Orthophosphate + Glycolate | chloroplast | 3.1.3.18 | CFC21_017843 or CFC21_024278 or CFC21_030593 or lcl_CM022214.1_prot_KAF7002339.1_4326 or lcl_CM022215.1_prot_KAF7009774.1_4593 or lcl_CM022215.1_prot_KAF7009775.1_4594 or lcl_CM022216.1_prot_KAF7017102.1_4446 or lcl_CM022216.1_prot_KAF7017103.1_4447 | -
D-glycerate:NAD+ 2-oxidoreductase | NADH + Hydroxypyruvate -> NAD+ + Glycerate | chloroplast | 1.1.1.26, 1.1.1.29, 1.1.1.81 | - | -
GCEA kinase | Adenosine 5-triphosphate + Glycerate -> Adenosine 5-diphosphate + H+, proton + 3-Phosphoglycerate | chloroplast | 2.7.1.31 | - | -